paraoxon degradation in an organism or community that the file does not name
Subsystem of output (mishakula-group/BioEMMA_article), a genome-scale metabolic model of an organism or community that the file does not name. It holds 3 reactions and 1 gene.

1. rxn03721 (rxn03721_c0), EC 3.1.8.1
   H2O + DNTP <-> H+ + PNP + DETP  (cytosol)
   Genes: BJKHBEAE_03120
   KEGG R05421; MetaNetX MNXR109569

2. rxn03837 (rxn03837_c0), EC 3.1.8.1
   H2O + Paraoxon <-> H+ + PNP + Diethylphosphoric acid  (cytosol)
   Genes: BJKHBEAE_03120
   KEGG R05548; MetaNetX MNXR109675

3. rxn11584 (rxn11584_c0), EC 3.1.8.1
   H2O + Aryl dialkyl phosphate <-> H+ + Phenol + Dialkyl phosphate  (cytosol)
   Genes: BJKHBEAE_03120
   KEGG R03979; MetaNetX MNXR108565